iJO1366 (MEWorkbench/mewcore): Inorganic Ion Transport and Metabolism
Organism: Escherichia coli str. K-12 substr. MG1655
112 reactions and 82 genes.

1. iron transport from ferric-dicitrate via ABC system (periplasm) (FE3DCITabcpp)
   ATP [cytoplasm] + H2O [cytoplasm] + Fe(III)dicitrate [periplasm] => ADP [cytoplasm] + H+ [cytoplasm] + Phosphate [cytoplasm] + Fe3+ [cytoplasm] + 2 Citrate [cytoplasm]
   Genes: ((fecB and fecC) and fecD) and fecE

2. sulfate transport via ABC system (periplasm) (SULabcpp), EC 3.6.3.25
   ATP [cytoplasm] + H2O [cytoplasm] + Sulfate [periplasm] => ADP [cytoplasm] + Sulfate [cytoplasm] + H+ [cytoplasm] + Phosphate [cytoplasm]
   Genes: ((((cysA and cysP) and cysU) and cysW) or ((modA and modB) and modC)) or (((cysA and cysU) and cysW) and sbp)

3. tungstate transport via ABC system (periplasm) (TUNGSabcpp), EC 3.6.3.55
   ATP [cytoplasm] + tungstate [periplasm] + H2O [cytoplasm] => ADP [cytoplasm] + H+ [cytoplasm] + tungstate [cytoplasm] + Phosphate [cytoplasm]
   Genes: (modA and modB) and modC

4. selenite transport via proton symport (periplasm) (SLNTtpp)
   selenite [periplasm] + H+ [periplasm] => H+ [cytoplasm] + selenite [cytoplasm]
   Genes: ((cysA and cysP) and cysU) and cysW

5. selenate glutathione reductase (SELGTHR)
   2 H+ + 4 Reduced glutathione + selenite => 3 H2O + Oxidized glutathione + Selenodiglutathione  (cytoplasm)

6. selenate glutathione reductase II (SELGTHR2)
   H+ + NADPH + Selenodiglutathione => NADP+ + Glutathiolselenolate + Reduced glutathione  (cytoplasm)

7. selenate glutathione reductase III (SELGTHR3)
   Glutathiolselenolate + NADPH => NADP+ + Reduced glutathione + Selenide  (cytoplasm)

8. arsenate reductase (ASR), EC 1.20.4.1
   2 Reduced glutathione + arsenate => arsenite + H2O + Oxidized glutathione  (cytoplasm)
   Genes: arsC and grxB

9. sodium proton antiporter (H:NA is 2) (periplasm) (NAt3_2pp)
   Sodium [cytoplasm] + 2 H+ [periplasm] => 2 H+ [cytoplasm] + Sodium [periplasm]
   Genes: nhaA

10. ferroxamine transport via ABC system (periplasm) (FEOXAMabcpp)
   ATP [cytoplasm] + H2O [cytoplasm] + ferroxamine [periplasm] => ADP [cytoplasm] + H+ [cytoplasm] + ferroxamine [cytoplasm] + Phosphate [cytoplasm]
   Genes: (fhuB and fhuC) and fhuD

11. ferroxamine reductase (FEOXAMR1)
   2 ferroxamine + FADH2 => 2 H+ + 2 ferroxamine minus Fe(3) + FAD + 2 Fe2+  (cytoplasm)
   Genes: fhuF

12. iron (Fe+2) transport out via proton antiport (periplasm) (FE2t3pp)
   Fe2+ [cytoplasm] + H+ [periplasm] => H+ [cytoplasm] + Fe2+ [periplasm]
   Genes: fieF

13. iron (II) transport in via proton symport (periplasm) (FE2t2pp)
   Fe2+ [periplasm] + H+ [periplasm] => H+ [cytoplasm] + Fe2+ [cytoplasm]
   Genes: mntH

14. iron (II) transport via ABC system (periplasm) (FE2abcpp)
   ATP [cytoplasm] + Fe2+ [periplasm] + H2O [cytoplasm] => ADP [cytoplasm] + H+ [cytoplasm] + Fe2+ [cytoplasm] + Phosphate [cytoplasm]
   Genes: feoB

15. ferroxidase (FEROpp), EC 1.16.3.1
   4 Fe2+ + O2 + 4 H+ => 4 Fe3+ + 2 H2O  (periplasm)
   Genes: cueO

16. iron (III) transport via ABC system (periplasm to cytoplasm) (FE3abcpp), EC 3.6.3.30
   ATP [cytoplasm] + Fe3+ [periplasm] + H2O [cytoplasm] => ADP [cytoplasm] + H+ [cytoplasm] + Phosphate [cytoplasm] + Fe3+ [cytoplasm]

17. iron (+2) transport in via permease (no H+) (FE2tpp)
   Fe2+ [periplasm] => Fe2+ [cytoplasm]
   Genes: zupT

18. ferroxamine (minus Fe3) secretion (to periplasm) (FEOXAMUtpp)
   ferroxamine minus Fe(3) [cytoplasm] + H+ [periplasm] => H+ [cytoplasm] + ferroxamine minus Fe(3) [periplasm]

19. ferroxamine (minus Fe3) secretion (to extracellular) (FEOXAMUtex)
   ferroxamine minus Fe(3) [periplasm] + H+ [periplasm] => H+ [cytoplasm] + ferroxamine minus Fe(3) [extracellular]

20. ferroxamine Fe3-loading reaction (spontaneous) (FEOXAMexs)
   Fe3+ + ferroxamine minus Fe(3) => ferroxamine  (extracellular)
   Genes: none (spontaneous)

21. ferroxamine reductase (FEOXAMR2)
   2 ferroxamine + Reduced FMN => 2 H+ + 2 ferroxamine minus Fe(3) + 2 Fe2+ + FMN  (cytoplasm)
   Genes: fhuF

22. ferroxamine reductase (FEOXAMR3)
   2 ferroxamine + Reduced riboflavin => 2 H+ + 2 ferroxamine minus Fe(3) + Riboflavin + 2 Fe2+  (cytoplasm)
   Genes: fhuF

23. SO2 transport via diffusion (periplasm) (SO2tpp)
   sulfur dioxide [periplasm] <=> sulfur dioxide [cytoplasm]
   Genes: none (spontaneous)

24. Mercury (Hg+2) ABC transporter (periplasm) (HG2abcpp)
   Hg2+ [cytoplasm] + ATP [cytoplasm] + H2O [cytoplasm] => ADP [cytoplasm] + H+ [cytoplasm] + Hg2+ [periplasm] + Phosphate [cytoplasm]
   Genes: zntA

25. ferric 2,3-dihydroxybenzoylserine transport via ABC system (periplasm) (FE3DHBZSabcpp)
   ATP [cytoplasm] + H2O [cytoplasm] + ferric 2,3-dihydroxybenzoylserine [periplasm] => ADP [cytoplasm] + H+ [cytoplasm] + ferric 2,3-dihydroxybenzoylserine [cytoplasm] + Phosphate [cytoplasm]
   Genes: ((fepB and fepC) and fepD) and fepG

26. release of Fe(III) from ferric 2,3-dihydroxybenzoylserine (FE3DHBZR)
   ferric 2,3-dihydroxybenzoylserine => 2,3-dihydroxybenzoylserine + Fe3+  (cytoplasm)

27. calcium (Ca+2) transport out via proton antiport (periplasm) (CA2t3pp)
   Calcium [cytoplasm] + H+ [periplasm] => H+ [cytoplasm] + Calcium [periplasm]
   Genes: chaA

28. calcium / sodium antiporter (1:1) (CAt6pp)
   Calcium [cytoplasm] + Sodium [periplasm] <=> Sodium [cytoplasm] + Calcium [periplasm]
   Genes: yrbG

29. sulfate transport in via proton symport (periplasm to cytoplasm) (SO4t2pp)
   H+ [periplasm] + Sulfate [periplasm] => Sulfate [cytoplasm] + H+ [cytoplasm]
   Genes: dauA

30. thiosulfate transport via ABC system (periplasm) (TSULabcpp), EC 3.6.3.25
   ATP [cytoplasm] + H2O [cytoplasm] + Thiosulfate [periplasm] => ADP [cytoplasm] + H+ [cytoplasm] + Phosphate [cytoplasm] + Thiosulfate [cytoplasm]
   Genes: (((cysA and cysP) and cysU) and cysW) or (((cysA and cysU) and cysW) and sbp)

31. phosphate reversible transport via symport (periplasm) (PIt2rpp)
   Phosphate [periplasm] + H+ [periplasm] <=> H+ [cytoplasm] + Phosphate [cytoplasm]
   Genes: pitB or pitA

32. magnesium (Mg+2) transport in/out via proton antiport (periplasm) (MG2t3_2pp)
   2 H+ [cytoplasm] + magnesium [periplasm] <=> magnesium [cytoplasm] + 2 H+ [periplasm]

33. Magnesium (Mg+2) ABC transporter (ubtake, periplasm) (MG2uabcpp), EC 3.6.3.2
   ATP [cytoplasm] + magnesium [periplasm] + H2O [cytoplasm] => magnesium [cytoplasm] + ADP [cytoplasm] + H+ [cytoplasm] + Phosphate [cytoplasm]
   Genes: mgtA

34. enterochelin transport (secretion periplasm) (FEENTERtex)
   Enterochelin [periplasm] + H+ [periplasm] => Enterochelin [extracellular] + H+ [cytoplasm]
   Genes: tolC

35. enterobactin Fe(III) binding (spontaneous) (FEENTERexs)
   Enterochelin + Fe3+ => Fe-enterobactin  (extracellular)
   Genes: none (spontaneous)

36. sodium proton antiporter (H:NA is 1.5) (periplasm) (NAt3_1p5pp)
   2 Sodium [cytoplasm] + 3 H+ [periplasm] => 3 H+ [cytoplasm] + 2 Sodium [periplasm]
   Genes: nhaB

37. phosphate transport via ABC system (uptake, periplasm) (PIuabcpp), EC 3.6.3.27
   ATP [cytoplasm] + Phosphate [periplasm] + H2O [cytoplasm] => ADP [cytoplasm] + H+ [cytoplasm] + 2 Phosphate [cytoplasm]
   Genes: ((pstA and pstB) and pstC) and pstS

38. FMNH2-dependent monooxygenase (FDMO), EC 1.14.14.5
   Isethionic acid + O2 + Reduced FMN => H+ + Glycolaldehyde + Sulfite + H2O + FMN  (cytoplasm)
   Genes: ssuD

39. aerobactin Fe-loading reaction (spontaneous) (ARBTNexs)
   Fe3+ + aerobactin minus Fe3 => Aerobactin  (extracellular)
   Genes: none (spontaneous)

40. o2 transport via diffusion (periplasm) (O2tpp)
   O2 [periplasm] <=> O2 [cytoplasm]
   Genes: none (spontaneous)

41. Hydrogen sulfide oxidation (H2SO)
   Hydrogen sulfide + 2 O2 => Sulfate + 2 H+  (cytoplasm)

42. FMNH2-dependent monooxygenase (ethanesulfonate) (FDMO3)
   ethanesulfonate + O2 + Reduced FMN => H+ + Sulfite + Acetaldehyde + H2O + FMN  (cytoplasm)
   Genes: ssuD

43. FMNH2-dependent monooxygenase (butanesulfonate) (FDMO4), EC 1.14.14.5
   O2 + Reduced FMN + butanesulfonate => H+ + Sulfite + Butanal + H2O + FMN  (cytoplasm)
   Genes: ssuD

44. FMNH2-dependent monooxygenase (methanesulfonate) (FDMO2), EC 1.14.14.34, 1.14.14.5, 1.14.14.
   O2 + methanesulfonate + Reduced FMN => H+ + Sulfite + Formaldehyde + H2O + FMN  (cytoplasm)
   Genes: ssuD

45. FMNH2-dependent monooxygenase (sulfoacetate) (FDMO6)
   O2 + sulfoacetate + Reduced FMN => H+ + Sulfite + H2O + Glyoxylate + FMN  (cytoplasm)
   Genes: ssuD

46. molybdate transport via ABC system (periplasm) (MOBDabcpp), EC 3.6.3.29
   ATP [cytoplasm] + Molybdate [periplasm] + H2O [cytoplasm] => ADP [cytoplasm] + H+ [cytoplasm] + Phosphate [cytoplasm] + Molybdate [cytoplasm]
   Genes: (((modA and modB) and modC) or (((cysA and cysU) and cysW) and sbp)) or (((cysA and cysP) and cysU) and cysW)

47. sodium transport out via proton antiport (cytoplasm to periplasm) (NAt3pp)
   Sodium [cytoplasm] + H+ [periplasm] => H+ [cytoplasm] + Sodium [periplasm]
   Genes: mdfA or chaA

48. ferric-dicitrate transport via ABC system (periplasm) (FE3HOXabcpp)
   ATP [cytoplasm] + Fe(III)hydroxamate [periplasm] + H2O [cytoplasm] => ADP [cytoplasm] + H+ [cytoplasm] + Phosphate [cytoplasm] + Fe(III)hydroxamate [cytoplasm]
   Genes: (fhuB and fhuC) and fhuD

49. Fe(III)hydroxamate reductase (FE3HOXR2)
   2 Fe(III)hydroxamate + Reduced FMN => 2 H+ + 2 Fe(III)hydoxamate, unloaded + 2 Fe2+ + FMN  (cytoplasm)

50. Fe(III)hydroxamate unloaded secretion (FE3HOXUtex)
   Fe(III)hydoxamate, unloaded [cytoplasm] + H+ [periplasm] => H+ [cytoplasm] + Fe(III)hydoxamate, unloaded [periplasm]

51. Fe(III)hydroxamate unloaded secretion (extracellular) (FE3HOXUtpp)
   H+ [periplasm] + Fe(III)hydoxamate, unloaded [periplasm] => Fe(III)hydoxamate, unloaded [extracellular] + H+ [cytoplasm]

52. Fe(III) hydroxamate Fe-loading reaction (spontaneaous) (FE3HOXexs)
   Fe(III)hydoxamate, unloaded + Fe3+ => Fe(III)hydroxamate  (extracellular)
   Genes: none (spontaneous)

53. Fe(III)hydroxamate reductase (FE3HOXR3)
   Reduced riboflavin + 2 Fe(III)hydroxamate => 2 H+ + 2 Fe(III)hydoxamate, unloaded + Riboflavin + 2 Fe2+  (cytoplasm)

54. Fe(III)hydroxamate reductase (FE3HOXR1)
   FADH2 + 2 Fe(III)hydroxamate => 2 H+ + 2 Fe(III)hydoxamate, unloaded + FAD + 2 Fe2+  (cytoplasm)

55. ferrichrome transport via ABC system (periplasm) (FECRMabcpp), EC 3.6.3.34
   ATP [cytoplasm] + Ferrichrome [periplasm] + H2O [cytoplasm] => ADP [cytoplasm] + H+ [cytoplasm] + Ferrichrome [cytoplasm] + Phosphate [cytoplasm]
   Genes: (fhuB and fhuC) and fhuD

56. Ferrichrome reductase (FECRMR3)
   Reduced riboflavin + 2 Ferrichrome => 2 H+ + Riboflavin + 2 Fe2+ + 2 Ferrichrome minus Fe(III)  (cytoplasm)

57. ferrichrome (minus Fe) secretion (to periplasm) (FECRMUtpp)
   H+ [periplasm] + Ferrichrome minus Fe(III) [cytoplasm] => Ferrichrome minus Fe(III) [periplasm] + H+ [cytoplasm]

58. ferrichrome (minus Fe) secretion (to extracellular) (FECRMUtex)
   Ferrichrome minus Fe(III) [periplasm] + H+ [periplasm] => H+ [cytoplasm] + Ferrichrome minus Fe(III) [extracellular]

59. ferrichrome Fe(III)-loading reaction (spontaneous) (FECRMexs)
   Fe3+ + Ferrichrome minus Fe(III) => Ferrichrome  (extracellular)
   Genes: none (spontaneous)

60. Ferrichrome reductase (FECRMR2)
   2 Ferrichrome + Reduced FMN => 2 H+ + 2 Fe2+ + FMN + 2 Ferrichrome minus Fe(III)  (cytoplasm)

61. Ferrichrome reductase (FECRMR1)
   2 Ferrichrome + FADH2 => 2 H+ + FAD + 2 Fe2+ + 2 Ferrichrome minus Fe(III)  (cytoplasm)

62. Cyanide sulfurtransferase (periplasmic) (CYANSTpp), EC 2.8.1.1
   Hydrogen cyanide + Thiosulfate => Thiocyanate + Sulfite + H+  (periplasm)
   Genes: pspE

63. Copper (Cu +1) ABC transporter (periplasm) (CU1abcpp), EC 3.6.3.54
   Cu+ [cytoplasm] + ATP [cytoplasm] + H2O [cytoplasm] => ADP [cytoplasm] + H+ [cytoplasm] + Phosphate [cytoplasm] + Cu+ [periplasm]
   Genes: copA

64. Cuprous Oxidase (Cu+1) (CU1Opp), EC 1.16.3
   O2 + 4 H+ + 4 Cu+ => 2 H2O + 4 Cu2+  (periplasm)
   Genes: cueO

65. copper transport in via permease (no H+) (CU2tpp)
   Cu2+ [periplasm] => Cu2+ [cytoplasm]
   Genes: zupT

66. Copper (Cu+2) ABC transporter (periplasm) (CU2abcpp), EC 3.6.3, 3.6.3.4
   Cu2+ [cytoplasm] + ATP [cytoplasm] + H2O [cytoplasm] => ADP [cytoplasm] + H+ [cytoplasm] + Phosphate [cytoplasm] + Cu2+ [periplasm]
   Genes: zntA

67. magnesium (+2) transport in via diffusion (MG2tpp)
   magnesium [periplasm] => magnesium [cytoplasm]
   Genes: corA

68. chloride transport out via proton antiport (2:1) (periplasm) (CLt3_2pp)
   H+ [cytoplasm] + 2 Chloride [periplasm] => 2 Chloride [cytoplasm] + H+ [periplasm]
   Genes: clcA or clcB

69. coprogen(Fe(III)) reductase (CPGNR2)
   2 coprogen + Reduced FMN => 2 H+ + 2 Fe2+ + 2 coprogen unloaded (no Fe(III)) + FMN  (cytoplasm)

70. coprogen unloaded secretion (CPGNUtpp)
   coprogen unloaded (no Fe(III)) [cytoplasm] + H+ [periplasm] => H+ [cytoplasm] + coprogen unloaded (no Fe(III)) [periplasm]

71. coprogen unloaded secretion (extracellular) (CPGNUtex)
   coprogen unloaded (no Fe(III)) [periplasm] + H+ [periplasm] => H+ [cytoplasm] + coprogen unloaded (no Fe(III)) [extracellular]

72. coprogen Fe-loading reaction (spontaneaous) (CPGNexs)
   Fe3+ + coprogen unloaded (no Fe(III)) => coprogen  (extracellular)
   Genes: none (spontaneous)

73. coprogen(Fe(III)) reductase (CPGNR1)
   2 coprogen + FADH2 => 2 H+ + FAD + 2 Fe2+ + 2 coprogen unloaded (no Fe(III))  (cytoplasm)

74. coprogen(Fe(III)) reductase (CPGNR3)
   2 coprogen + Reduced riboflavin => 2 H+ + Riboflavin + 2 Fe2+ + 2 coprogen unloaded (no Fe(III))  (cytoplasm)

75. nitrious oxide transport (diffusion) (N2Otpp)
   Nitrous oxide [periplasm] <=> Nitrous oxide [cytoplasm]
   Genes: none (spontaneous)

76. NO transport (diffusion) (NOtpp)
   Nitric oxide [periplasm] <=> Nitric oxide [cytoplasm]
   Genes: none (spontaneous)

77. aerobactin reductase (ARBTNR1)
   FADH2 + 2 Aerobactin => 2 H+ + FAD + 2 Fe2+ + 2 aerobactin minus Fe3  (cytoplasm)

78. aerobactin secretion (to periplasm) (ARBTNtpp)
   aerobactin minus Fe3 [cytoplasm] + H+ [periplasm] => H+ [cytoplasm] + aerobactin minus Fe3 [periplasm]

79. aerobactin reductase (ARBTNR3)
   Reduced riboflavin + 2 Aerobactin => 2 H+ + Riboflavin + 2 Fe2+ + 2 aerobactin minus Fe3  (cytoplasm)

80. aerobactin reductase (ARBTNR2)
   2 Aerobactin + Reduced FMN => 2 H+ + 2 Fe2+ + 2 aerobactin minus Fe3 + FMN  (cytoplasm)

81. ammonia reversible transport (periplasm) (NH4tpp)
   Ammonium [periplasm] <=> Ammonium [cytoplasm]
   Genes: amtB (can also be spontaneous)

82. selenate transport via proton symport (periplasm) (SELtpp)
   Selenate [periplasm] + 2 H+ [periplasm] => 2 H+ [cytoplasm] + Selenate [cytoplasm]
   Genes: ((cysA and cysP) and cysU) and cysW

83. selenate reductase (SELR)
   Menaquinol 8 + Selenate => Menaquinone 8 + selenite + H2O  (cytoplasm)
   Genes: ((ynfE and ynfF) and ynfG) and ynfH

84. Fe-enterobactin transport via ABC system (periplasm) (FEENTERabcpp), EC 3.6.3.34
   ATP [cytoplasm] + Fe-enterobactin [periplasm] + H2O [cytoplasm] => ADP [cytoplasm] + H+ [cytoplasm] + Phosphate [cytoplasm] + Fe-enterobactin [cytoplasm]
   Genes: ((fepB and fepC) and fepD) and fepG

85. Fe-enterobactin reduction (Fe(III)-unloading) (FEENTERR1)
   FADH2 + 2 Fe-enterobactin => 2 H+ + FAD + 2 Enterochelin + 2 Fe2+  (cytoplasm)

86. Enterochelin Esterase (ENTERES), EC 3.1.1
   Enterochelin + 3 H2O => 3 2,3-dihydroxybenzoylserine + 3 H+  (cytoplasm)
   Genes: fes

87. Fe-enterobactin reduction (Fe(III)-unloading) (FEENTERR3)
   Reduced riboflavin + 2 Fe-enterobactin => 2 H+ + 2 Enterochelin + Riboflavin + 2 Fe2+  (cytoplasm)

88. Fe-enterobactin reduction (Fe(III)-unloading) (FEENTERR2)
   Reduced FMN + 2 Fe-enterobactin => 2 H+ + 2 Enterochelin + 2 Fe2+ + FMN  (cytoplasm)

89. Enterochelin Esterase (Fe containing) (ENTERES2)
   3 H2O + Fe-enterobactin => 3 2,3-dihydroxybenzoylserine + 3 H+ + Fe3+  (cytoplasm)
   Genes: fes

90. mercury (Hg+2) transport out via proton antiport (periplasm) (HG2t3pp)
   Hg2+ [cytoplasm] + H+ [periplasm] => H+ [cytoplasm] + Hg2+ [periplasm]
   Genes: fieF

91. silver transport out via proton antiport (AGt3)
   H+ [extracellular] + silver [cytoplasm] => H+ [cytoplasm] + silver [extracellular]
   Genes: ((cusC and cusF) and cusB) and cusA

92. cobalt transport in via permease (no H+) (COBALT2tpp)
   Co2+ [periplasm] => Co2+ [cytoplasm]
   Genes: zupT or corA

93. cobalt (Co+2) transport out via proton antiport (periplasm) (COBALT2t3pp)
   Co2+ [cytoplasm] + H+ [periplasm] => H+ [cytoplasm] + Co2+ [periplasm]
   Genes: zitB or fieF

94. Cobalt (Co+2) ABC transporter (periplasm) (COBALT2abcpp)
   ATP [cytoplasm] + Co2+ [cytoplasm] + H2O [cytoplasm] => ADP [cytoplasm] + H+ [cytoplasm] + Phosphate [cytoplasm] + Co2+ [periplasm]
   Genes: zntA

95. nickle (Ni+2) transport out via proton antiport (periplasm) (NI2t3pp)
   H+ [periplasm] + nickel [cytoplasm] => nickel [periplasm] + H+ [cytoplasm]
   Genes: fieF or zitB

96. nickel transport via ABC system (uptake, periplasm) (NI2uabcpp), EC 3.6.3.24
   nickel [periplasm] + ATP [cytoplasm] + H2O [cytoplasm] => ADP [cytoplasm] + H+ [cytoplasm] + Phosphate [cytoplasm] + nickel [cytoplasm]
   Genes: ((((nikA and nikB) and nikC) and nikD) and nikE) or mgtA

97. Nickle (Ni+2) ABC transporter (periplasm) (NI2abcpp), EC 3.6.3.24
   ATP [cytoplasm] + nickel [cytoplasm] + H2O [cytoplasm] => ADP [cytoplasm] + nickel [periplasm] + H+ [cytoplasm] + Phosphate [cytoplasm]
   Genes: zntA

98. nickel (+2) transport in via permease (no H+) (NI2tpp)
   nickel [periplasm] => nickel [cytoplasm]
   Genes: corA

99. Potassium ABC transporter (periplasm) (Kabcpp), EC 3.6.3.10, 3.6.3.12
   ATP [cytoplasm] + potassium [periplasm] + H2O [cytoplasm] => ADP [cytoplasm] + potassium [cytoplasm] + H+ [cytoplasm] + Phosphate [cytoplasm]
   Genes: ((kdpA and kdpB) and kdpC) or (((kdpA and kdpB) and kdpC) and kdpF)

100. potassium transport out via proton antiport (periplasm) (Kt3pp)
   potassium [cytoplasm] + H+ [periplasm] => H+ [cytoplasm] + potassium [periplasm]
   Genes: ((chaA or mdfA) or kefB) or kefC

101. potassium transport in via proton symport (periplasm) (Kt2pp)
   potassium [periplasm] + H+ [periplasm] => potassium [cytoplasm] + H+ [cytoplasm]
   Genes: ((((sapD and trkA) and trkH) or kch) or ((sapD and trkA) and trkG)) or kup

102. cadmium (Cd+2) transport out via proton antiport (periplasm) (CD2t3pp)
   Cadmium [cytoplasm] + H+ [periplasm] => H+ [cytoplasm] + Cadmium [periplasm]
   Genes: fieF or zitB

103. cadmium (+2) transport in via permease (no H+) (CD2tpp)
   Cadmium [periplasm] => Cadmium [cytoplasm]
   Genes: zupT

104. Cadmium (Cd+2) ABC transporter (periplasm) (CD2abcpp), EC 3.6.3.3, 3.6.3.46
   ATP [cytoplasm] + Cadmium [cytoplasm] + H2O [cytoplasm] => ADP [cytoplasm] + H+ [cytoplasm] + Cadmium [periplasm] + Phosphate [cytoplasm]
   Genes: zntA

105. nitrate transport in via nitrite antiport (periplasm) (NO3t7pp)
   Nitrite [cytoplasm] + Nitrate [periplasm] => Nitrite [periplasm] + Nitrate [cytoplasm]
   Genes: narK or narU

106. nitrite transport in via proton symport, reversible (periplasm) (NO2t2rpp)
   Nitrite [periplasm] + H+ [periplasm] <=> H+ [cytoplasm] + Nitrite [cytoplasm]
   Genes: nirC or narK

107. Zinc (Zn+2) ABC transporter, efflux (periplasm) (ZN2abcpp), EC 3.6.3.5
   ATP [cytoplasm] + Zinc [cytoplasm] + H2O [cytoplasm] => Zinc [periplasm] + ADP [cytoplasm] + H+ [cytoplasm] + Phosphate [cytoplasm]
   Genes: zntA

108. zinc transport in via permease (no H+) (ZN2tpp)
   Zinc [periplasm] => Zinc [cytoplasm]
   Genes: zupT

109. zinc (Zn+2) transport out via proton antiport (periplasm) (ZN2t3pp)
   H+ [periplasm] + Zinc [cytoplasm] => Zinc [periplasm] + H+ [cytoplasm]
   Genes: fieF or zitB

110. zinc (Zn+2) transport via ABC system (periplasm) (ZNabcpp), EC 3.6.3.5
   Zinc [periplasm] + ATP [cytoplasm] + H2O [cytoplasm] => ADP [cytoplasm] + H+ [cytoplasm] + Phosphate [cytoplasm] + Zinc [cytoplasm]
   Genes: (znuA and znuB) and znuC

111. manganese transport in via permease (no H+) (MN2tpp)
   Mn2+ [periplasm] => Mn2+ [cytoplasm]
   Genes: zupT

112. manganese (Mn+2) transport out via proton antiport (periplasm) (MN2t3pp)
   Mn2+ [cytoplasm] + H+ [periplasm] => H+ [cytoplasm] + Mn2+ [periplasm]
   Genes: fieF or zitB